Metabolic pathways - Microbacterium lemovicicum (part 6 of 7)
KEGG pathway mlv01100
Organism: Microbacterium lemovicicum (Prokaryotes > Bacteria > Actinomycetota > Microbacterium)
Derived from the reference map by orthology, which does not show that the pathway is active here.

Further reactions:
- 3-Methyl-2-oxobutanoic acid <=> [Dihydrolipoyllysine-residue (2-methylpropanoyl)transferase] S-(2-methylpropanoyl)dihydrolipoyllysine. 3-Methyl-2-oxobutanoic acid + Enzyme N6-(lipoyl)lysine <=> [Dihydrolipoyllysine-residue (2-methylpropanoyl)transferase] S-(2-methylpropanoyl)dihydrolipoyllysine + CO2 (R01701, EC 1.2.4.4). Catalysed by 2-oxoisovalerate dehydrogenase E1 component subunit alpha: bkdA_1, bkdA_2; 2-oxoisovalerate dehydrogenase E1 component subunit beta: bkdB_1, bkdB_2.
- 2-Oxobutanoate <=> 2-(alpha-Hydroxypropyl)thiamine diphosphate. 2-Oxobutanoate + Thiamin diphosphate <=> 2-(alpha-Hydroxypropyl)thiamine diphosphate + CO2 (R10996, EC 1.2.4.4). Catalysed by 2-oxoisovalerate dehydrogenase E1 component subunit alpha: bkdA_1, bkdA_2; 2-oxoisovalerate dehydrogenase E1 component subunit beta: bkdB_1, bkdB_2.
- 2-(alpha-Hydroxypropyl)thiamine diphosphate <=> Enzyme N6-(S-propyldihydrolipoyl)lysine. 2-(alpha-Hydroxypropyl)thiamine diphosphate + Enzyme N6-(lipoyl)lysine <=> Enzyme N6-(S-propyldihydrolipoyl)lysine + Thiamin diphosphate (R10997, EC 1.2.4.4). Catalysed by 2-oxoisovalerate dehydrogenase E1 component subunit alpha: bkdA_1, bkdA_2; 2-oxoisovalerate dehydrogenase E1 component subunit beta: bkdB_1, bkdB_2.
- (S)-3-Methyl-2-oxopentanoic acid <=> L-Isoleucine. L-Isoleucine + NAD+ + H2O <=> (S)-3-Methyl-2-oxopentanoic acid + Ammonia + NADH + H+ (R02196, EC 1.4.1.9). Catalysed by leucine dehydrogenase: ldh.
- (S)-3-Methyl-2-oxopentanoic acid <=> [Dihydrolipoyllysine-residue (2-methylpropanoyl)transferase] S-(2-methylbutanoyl)dihydrolipoyllysine. (S)-3-Methyl-2-oxopentanoic acid + Enzyme N6-(lipoyl)lysine <=> [Dihydrolipoyllysine-residue (2-methylpropanoyl)transferase] S-(2-methylbutanoyl)dihydrolipoyllysine + CO2 (R04225, EC 1.2.4.4). Catalysed by 2-oxoisovalerate dehydrogenase E1 component subunit alpha: bkdA_1, bkdA_2; 2-oxoisovalerate dehydrogenase E1 component subunit beta: bkdB_1, bkdB_2.
- (S)-2-Methylbutanoyl-CoA <=> [Dihydrolipoyllysine-residue (2-methylpropanoyl)transferase] S-(2-methylbutanoyl)dihydrolipoyllysine. (S)-2-Methylbutanoyl-CoA + Enzyme N6-(dihydrolipoyl)lysine <=> CoA + [Dihydrolipoyllysine-residue (2-methylpropanoyl)transferase] S-(2-methylbutanoyl)dihydrolipoyllysine (R03174, EC 2.3.1.168). Catalysed by 2-oxoisovalerate dehydrogenase E2 component (dihydrolipoyl transacylase): pdhC, bkdC.
- alpha-D-Glucose <=> D-Fructose (R00878, EC 5.3.1.5). Catalysed by xylose isomerase: xylA_1 (CVS47_00365).
- D-Fructose <=> D-Fructose 6-phosphate. ATP + D-Fructose <=> ADP + D-Fructose 6-phosphate (R00760, EC 2.7.1.4). Catalysed by fructokinase: scrK (CVS47_02570).
- D-Fructose 1-phosphate <=> Glycerone phosphate. D-Fructose 1-phosphate <=> Glycerone phosphate + D-Glyceraldehyde (R02568, EC 4.1.2.13). Catalysed by fructose-bisphosphate aldolase, class II: fba, fbaA.
- D-Fructose 1-phosphate <=> D-Fructose 1,6-bisphosphate. ATP + D-Fructose 1-phosphate <=> ADP + D-Fructose 1,6-bisphosphate (R13203, EC 2.7.1.56). Catalysed by 1-phosphofructokinase: lacC (CVS47_01700), pfkB (CVS47_02959).
- D-Fructose <=> D-Fructose 1-phosphate. Protein N(pi)-phospho-L-histidine + D-Fructose <=> Protein histidine + D-Fructose 1-phosphate (R03232, EC 2.7.1.202). Catalysed by fructose PTS system EIIBC or EIIC component: fruA (CVS47_01699).
- alpha-D-Glucose <=> beta-D-Glucose (R01602, EC 5.1.3.3). Catalysed by aldose 1-epimerase: galM_1, galM_2, galM_3.
- beta-D-Glucose <=> beta-D-Glucose 6-phosphate. ATP + beta-D-Glucose <=> ADP + beta-D-Glucose 6-phosphate (R01600, EC 2.7.1.2). Catalysed by glucokinase: mak, glkA.
- beta-D-Glucose <=> beta-D-Glucose 6-phosphate. Polyphosphate + beta-D-Glucose <=> Polyphosphate + beta-D-Glucose 6-phosphate (R02187, EC 2.7.1.63). Catalysed by polyphosphate glucokinase: ppgK_1, ppgK_2.
- CTP <=> CMP. CTP + H2O <=> CMP + Diphosphate (R00515, EC 3.6.1.-). Catalysed by nucleoside triphosphate pyrophosphatase: CVS47_00723.
- CMP <=> Cytidine. CMP + H2O <=> Cytidine + Orthophosphate (R00511, EC 3.1.3.5). Catalysed by 5'-nucleotidase: yhcR_1, CVS47_01529, yhcR_2; 5'-nucleotidase: nagD.
- Cytidine <=> Uridine. Cytidine + H2O <=> Uridine + Ammonia (R01878, EC 3.5.4.5). Catalysed by cytidine deaminase: cdd (CVS47_00706).
- CDP <=> CMP. ATP + CMP <=> ADP + CDP (R00512, EC 2.7.4.25). Catalysed by CMP/dCMP kinase: cmk_1 (CVS47_01128).
- dCTP <=> dUTP. dCTP + H2O <=> dUTP + Ammonia (R02325, EC 3.5.4.13). Catalysed by dCTP deaminase: dcd (CVS47_03212).
- dUDP <=> dUMP. ATP + dUMP <=> ADP + dUDP (R02098, EC 2.7.4.9). Catalysed by dTMP kinase: tmk_2.
- L-Serine <=> Dehydroalanine. L-Serine <=> Dehydroalanine + H2O (R00590, EC 4.3.1.17). Catalysed by L-serine dehydratase: sdaA.
- L-Serine <=> L-Cysteine. L-Serine + Hydrogen sulfide <=> L-Cysteine + H2O (R00891, EC 4.2.1.22). Catalysed by cystathionine beta-synthase: cbs.
- L-Serine <=> 5,10-Methylenetetrahydromethanopterin. L-Serine + 5,6,7,8-Tetrahydromethanopterin <=> 5,10-Methylenetetrahydromethanopterin + Glycine + H2O (R09099, EC 2.1.2.1). Catalysed by glycine hydroxymethyltransferase: glyA1.
- Chitobiose <=> N-Acetyl-D-glucosamine. Chitobiose + H2O <=> 2 N-Acetyl-D-glucosamine (R00022, EC 3.2.1.52). Catalysed by beta-N-acetylhexosaminidase: nagZ (CVS47_00406); hexosaminidase: CVS47_00653.
- Uroporphyrinogen I <=> Coproporphyrinogen I. Uroporphyrinogen I <=> Coproporphyrinogen I + 4 CO2 (R04972, EC 4.1.1.37). Catalysed by uroporphyrinogen decarboxylase: hemE.
- Heme <=> Heme O. Heme + H2O + trans,trans-Farnesyl diphosphate <=> Heme O + Diphosphate (R07411, EC 2.5.1.141). Catalysed by heme o synthase: ctaB (CVS47_01239).
- Heme O <=> Heme A. Heme O + H2O + 2 Acceptor <=> Heme A + 2 Reduced acceptor (R07412, EC 1.17.99.9). Catalysed by heme a synthase: ctaA (CVS47_01241).
- Heme <=> Biliverdin. Heme + 6 Reduced ferredoxin + 3 Oxygen + 6 H+ <=> Biliverdin + Fe2+ + CO + 6 Oxidized ferredoxin + 3 H2O (R11579, EC 1.14.15.20). Catalysed by heme oxygenase (biliverdin-producing, ferredoxin): pbsA1 (CVS47_03229).
- Hydroxyproline <=> L-1-Pyrroline-3-hydroxy-5-carboxylate. Hydroxyproline + NAD+ <=> L-1-Pyrroline-3-hydroxy-5-carboxylate + NADH + H+ (R03291, EC 1.5.1.2). Catalysed by pyrroline-5-carboxylate reductase: proC_2.
- Hydroxyproline <=> L-1-Pyrroline-3-hydroxy-5-carboxylate. Hydroxyproline + NADP+ <=> L-1-Pyrroline-3-hydroxy-5-carboxylate + NADPH + H+ (R03293, EC 1.5.1.2). Catalysed by pyrroline-5-carboxylate reductase: proC_2.
- alpha-D-Ribose 1-phosphate <=> D-Ribose 5-phosphate (R01057, EC 5.4.2.2). Catalysed by phosphoglucomutase: pgm.
- UMP <=> UTP. UTP + H2O <=> UMP + Diphosphate (R00662, EC 3.6.1.-). Catalysed by nucleoside triphosphate pyrophosphatase: CVS47_00723.
- UMP <=> Uridine. UMP + H2O <=> Uridine + Orthophosphate (R00963, EC 3.1.3.5). Catalysed by 5'-nucleotidase: yhcR_1, CVS47_01529, yhcR_2; 5'-nucleotidase: nagD.
- UMP <=> Uracil. UMP + Diphosphate <=> Uracil + 5-Phospho-alpha-D-ribose 1-diphosphate (R00966, EC 2.4.2.9). Catalysed by uracil phosphoribosyltransferase: upp (CVS47_02627); pyrimidine operon attenuation protein / uracil phosphoribosyltransferase: pyrR (CVS47_01368).
- Thiamin diphosphate <=> Thiamin monophosphate. Thiamin diphosphate + H2O <=> Thiamin monophosphate + Orthophosphate (R00615, EC 3.6.1.-). Catalysed by ribosome biogenesis GTPase / thiamine phosphate phosphatase: rsgA.
- Thiamin diphosphate <=> Thiamin triphosphate. Thiamin diphosphate + ADP <=> Thiamin triphosphate + AMP (R11319, EC 2.7.4.3). Catalysed by adenylate kinase: adk.
- Inositol 1-phosphate <=> myo-Inositol. Inositol 1-phosphate + H2O <=> myo-Inositol + Orthophosphate (R01185, EC 3.1.3.25). Catalysed by myo-inositol-1(or 4)-monophosphatase: suhB.
- 2,4,6/3,5-Pentahydroxycyclohexanone <=> 3D-3,5/4-Trihydroxycyclohexane-1,2-dione. 2,4,6/3,5-Pentahydroxycyclohexanone <=> 3D-3,5/4-Trihydroxycyclohexane-1,2-dione + H2O (R02782, EC 4.2.1.44). Catalysed by inosose dehydratase: iolE_2 (CVS47_00304), iolE_3 (CVS47_02177).
- Menaquinone <=> Menaquinol. Menaquinone + H+ + NADH <=> Menaquinol + NAD+ (R02964, EC 1.6.5.2). Catalysed by NAD(P)H dehydrogenase (quinone): qorB_1 (CVS47_02749), qorB_2 (CVS47_02923).
- 4-Hydroxybenzoate <=> 4-Hydroxybenzaldehyde. 4-Hydroxybenzaldehyde + NAD+ + H2O <=> 4-Hydroxybenzoate + NADH + H+ (R01293, EC 1.2.1.28). Catalysed by benzaldehyde dehydrogenase (NAD): xylC.
- 4-Hydroxybenzaldehyde <=> 4-Cresol. 4-Cresol + 4 Oxidized azurin + H2O <=> 4-Hydroxybenzaldehyde + 4 Reduced azurin + 4 H+ (R02675, EC 1.17.9.1). Catalysed by 4-cresol dehydrogenase (hydroxylating) flavoprotein subunit: pchF (CVS47_02783).
- 4-Hydroxybenzoate <=> 3,4-Dihydroxybenzoate. 4-Hydroxybenzoate + Oxygen + NADPH + H+ <=> 3,4-Dihydroxybenzoate + NADP+ + H2O (R01298, EC 1.14.13.2). Catalysed by p-hydroxybenzoate 3-monooxygenase: praI (CVS47_02133).
- 2-Polyprenyl-6-methoxy-1,4-benzoquinone <=> 2-Polyprenyl-3-methyl-6-methoxy-1,4-benzoquinone. 2-Polyprenyl-6-methoxy-1,4-benzoquinone + S-Adenosyl-L-methionine <=> 2-Polyprenyl-3-methyl-6-methoxy-1,4-benzoquinone + S-Adenosyl-L-homocysteine (R08774). Catalysed by demethylmenaquinone methyltransferase / 2-methoxy-6-polyprenyl-1,4-benzoquinol methylase: menG.
- L-Homocysteine <=> L-Methionine. S-Methyl-L-methionine + L-Homocysteine <=> 2 L-Methionine (R11063, EC 2.1.1.10). Catalysed by homocysteine S-methyltransferase: mmuM (CVS47_03037).
- meso-2,6-Diaminoheptanedioate <=> UDP-N-acetylmuramoyl-L-alanyl-gamma-D-glutamyl-meso-2,6-diaminopimelate. ATP + UDP-N-acetylmuramoyl-L-alanyl-D-glutamate + meso-2,6-Diaminoheptanedioate <=> ADP + Orthophosphate + UDP-N-acetylmuramoyl-L-alanyl-gamma-D-glutamyl-meso-2,6-diaminopimelate (R02788, EC 6.3.2.13). Catalysed by UDP-N-acetylmuramoyl-L-alanyl-D-glutamate--2,6-diaminopimelate ligase: murE (CVS47_00968).
- UDP-N-acetylmuramoyl-L-alanyl-gamma-D-glutamyl-meso-2,6-diaminopimelate <=> UDP-N-acetylmuramoyl-L-alanyl-D-glutamyl-6-carboxy-L-lysyl-D-alanyl-D-alanine. ATP + UDP-N-acetylmuramoyl-L-alanyl-gamma-D-glutamyl-meso-2,6-diaminopimelate + D-Alanyl-D-alanine <=> ADP + Orthophosphate + UDP-N-acetylmuramoyl-L-alanyl-D-glutamyl-6-carboxy-L-lysyl-D-alanyl-D-alanine (R04617, EC 6.3.2.10). Catalysed by UDP-N-acetylmuramoyl-tripeptide--D-alanyl-D-alanine ligase: murF (CVS47_01169).
- UDP-N-acetylmuramoyl-L-alanyl-D-glutamyl-6-carboxy-L-lysyl-D-alanyl-D-alanine <=> Undecaprenyl-diphospho-N-acetylmuramoyl-L-alanyl-D-glutamyl-meso-2,6-diaminopimeloyl-D-alanyl-D-alanine. UDP-N-acetylmuramoyl-L-alanyl-D-glutamyl-6-carboxy-L-lysyl-D-alanyl-D-alanine + di-trans,poly-cis-Undecaprenyl phosphate <=> UMP + Undecaprenyl-diphospho-N-acetylmuramoyl-L-alanyl-D-glutamyl-meso-2,6-diaminopimeloyl-D-alanyl-D-alanine (R05630, EC 2.7.8.13). Catalysed by phospho-N-acetylmuramoyl-pentapeptide-transferase: mraY (CVS47_01170).
- Undecaprenyl-diphospho-N-acetylmuramoyl-L-alanyl-D-glutamyl-meso-2,6-diaminopimeloyl-D-alanyl-D-alanine <=> Undecaprenyl-diphospho-N-acetylmuramoyl-(N-acetylglucosamine)-L-alanyl-D-glutamyl-meso-2,6-diaminopimeloyl-D-alanyl-D-alanine. Undecaprenyl-diphospho-N-acetylmuramoyl-L-alanyl-D-glutamyl-meso-2,6-diaminopimeloyl-D-alanyl-D-alanine + UDP-N-acetyl-alpha-D-glucosamine <=> Undecaprenyl-diphospho-N-acetylmuramoyl-(N-acetylglucosamine)-L-alanyl-D-glutamyl-meso-2,6-diaminopimeloyl-D-alanyl-D-alanine + UDP (R05032, EC 2.4.1.227). Catalysed by UDP-N-acetylglucosamine--N-acetylmuramyl-(pentapeptide) pyrophosphoryl-undecaprenol N-acetylglucosamine transferase: murG_2 (CVS47_01173).
- Sucrose <=> D-Glucose + D-Fructose. Sucrose + H2O <=> D-Fructose + D-Glucose (R00801, EC 3.2.1.20). Catalysed by alpha-glucosidase: malL (CVS47_00104).
- Sucrose <=> D-Fructose. Sucrose + Amylose <=> D-Fructose + Amylose (R01823, EC 2.4.1.4). Catalysed by amylosucrase: ams (CVS47_02688).
- alpha,alpha-Trehalose <=> D-Glucose. alpha,alpha-Trehalose + Orthophosphate <=> D-Glucose + beta-D-Glucose 1-phosphate (R02727, EC 2.4.1.64). Catalysed by alpha,alpha-trehalose phosphorylase: treP (CVS47_02358).
- UDP-glucose <=> alpha,alpha'-Trehalose 6-phosphate. UDP-glucose + alpha-D-Glucose 6-phosphate <=> UDP + alpha,alpha'-Trehalose 6-phosphate (R02737, EC 2.4.1.15). Catalysed by trehalose 6-phosphate synthase: otsA (CVS47_01725).
- alpha,alpha'-Trehalose 6-phosphate <=> alpha,alpha-Trehalose. alpha,alpha'-Trehalose 6-phosphate + H2O <=> alpha,alpha-Trehalose + Orthophosphate (R02778, EC 3.1.3.12). Catalysed by trehalose 6-phosphate phosphatase: otsB (CVS47_01724).
- Cellobiose <=> D-Glucose. Cellobiose + H2O <=> 2 D-Glucose (R00306, EC 3.2.1.21). Catalysed by beta-glucosidase: CVS47_00167, CVS47_02125; beta-glucosidase: bglA, bglB_1.
- Cellulose <=> Cellodextrin. Cellulose + H2O <=> Cellulose + Cellodextrin (R11307, EC 3.2.1.4). Catalysed by endoglucanase: cenA (CVS47_00482), egl (CVS47_00501).
- Cellodextrin <=> Cellobiose. Cellodextrin + (n-2) H2O <=> (n-2) D-Glucose + Cellobiose (R02887, EC 3.2.1.21). Catalysed by beta-glucosidase: CVS47_00167, CVS47_02125; beta-glucosidase: bglA, bglB_1.
- Cellodextrin <=> Cellobiose (R11308, EC 3.2.1.4). Catalysed by endoglucanase: cenA, egl.
- beta-D-Glucoside <=> D-Glucose. beta-D-Glucoside + H2O <=> D-Glucose + ROH (R03527, EC 3.2.1.21). Catalysed by beta-glucosidase: CVS47_00167, CVS47_02125; beta-glucosidase: bglA, bglB_1.
- D-Glucuronolactone <=> D-Glucarate. D-Glucuronolactone + NAD+ + 2 H2O <=> D-Glucarate + NADH + H+ (R02957, EC 1.2.1.3). Catalysed by aldehyde dehydrogenase (NAD+): aldA.
- 5-Dehydro-4-deoxy-D-glucarate <=> 2,5-Dioxopentanoate. 5-Dehydro-4-deoxy-D-glucarate <=> 2,5-Dioxopentanoate + H2O + CO2 (R02279, EC 4.2.1.41). Catalysed by 5-dehydro-4-deoxyglucarate dehydratase: CVS47_02899.
- L-Xylulose <=> L-Xylulose 1-phosphate. ATP + L-Xylulose <=> ADP + L-Xylulose 1-phosphate (R01902, EC 2.7.1.5). Catalysed by rhamnulokinase: rhaB_1 (CVS47_02934).
- L-Arabinose <=> L-Ribulose (R01761, EC 5.3.1.4). Catalysed by L-arabinose isomerase: araA (CVS47_02721).
- O-Succinyl-L-homoserine <=> 2-Oxobutanoate. O-Succinyl-L-homoserine + H2O <=> 2-Oxobutanoate + Succinate + Ammonia (R00999, EC 2.5.1.48). Catalysed by cystathionine gamma-synthase: metB.
- O-Succinyl-L-homoserine <=> L-Homocysteine. O-Succinyl-L-homoserine + Hydrogen sulfide <=> L-Homocysteine + Succinate (R01288, EC 2.5.1.48). Catalysed by cystathionine gamma-synthase: metB.
- Indole-3-acetaldehyde <=> Indole-3-acetate. Indole-3-acetaldehyde + NAD+ + H2O <=> Indole-3-acetate + NADH + H+ (R02678, EC 1.2.1.3). Catalysed by aldehyde dehydrogenase (NAD+): aldA.
- (Indol-3-yl)acetamide <=> Indole-3-acetate. (Indol-3-yl)acetamide + H2O <=> Indole-3-acetate + Ammonia (R03096, EC 3.5.1.4). Catalysed by amidase: gatA_2, gatA_3, mdlY.
- Phenylacetyl-CoA <=> Phenylacetic acid. Phenylacetyl-CoA + H2O <=> Phenylacetic acid + CoA (R09840, EC 3.1.2.-). Catalysed by acyl-CoA thioesterase: paaI (CVS47_00253).
- 3-Oxoadipyl-CoA <=> 3-Oxoadipate. Succinyl-CoA + 3-Oxoadipate <=> Succinate + 3-Oxoadipyl-CoA (R02990, EC 2.8.3.6). Catalysed by 3-oxoadipate CoA-transferase, alpha subunit: pcaI (CVS47_03084); 3-oxoadipate CoA-transferase, beta subunit: pcaJ (CVS47_03083).
- L-Formylkynurenine <=> Formylanthranilate. L-Formylkynurenine + H2O <=> Formylanthranilate + L-Alanine (R03936, EC 3.7.1.3). Catalysed by kynureninase: kynU_1, kynU_2.
- Anthranilate <=> L-Kynurenine. L-Kynurenine + H2O <=> Anthranilate + L-Alanine (R00987, EC 3.7.1.3). Catalysed by kynureninase: kynU_1, kynU_2.
- 3-Hydroxyanthranilate <=> Cinnavalininate. 2 3-Hydroxyanthranilate + 4 Oxygen <=> Cinnavalininate + 2 Superoxide + 2 Hydrogen peroxide + 2 H+ (R02670, EC 1.11.1.21). Catalysed by catalase-peroxidase: katG.
- Nicotinate D-ribonucleotide <=> Nicotinate. Nicotinate D-ribonucleotide + Diphosphate + ADP + Orthophosphate <=> Nicotinate + 5-Phospho-alpha-D-ribose 1-diphosphate + ATP + H2O + H+ (R01724, EC 6.3.4.21). Catalysed by nicotinate phosphoribosyltransferase: pncB1 (CVS47_01788).
- Nicotinate <=> Nicotinamide. Nicotinamide + H2O <=> Nicotinate + Ammonia (R01268, EC 3.5.1.19). Catalysed by nicotinamidase/pyrazinamidase: pncA (CVS47_02305).
- Nicotinate D-ribonucleotide <=> Deamino-NAD+. Deamino-NAD+ + H2O <=> AMP + Nicotinate D-ribonucleotide (R03004, EC 3.6.1.22). Catalysed by NAD+ diphosphatase: nudC_2 (CVS47_01827).
- Nicotinate D-ribonucleotide <=> Nicotinate D-ribonucleoside. Nicotinate D-ribonucleotide + H2O <=> Nicotinate D-ribonucleoside + Orthophosphate (R03346, EC 3.1.3.5). Catalysed by 5'-nucleotidase: yhcR_1, CVS47_01529, yhcR_2; 5'-nucleotidase: nagD.
- Nicotinate D-ribonucleoside <=> Nicotinate. Nicotinate D-ribonucleoside + Orthophosphate <=> Nicotinate + alpha-D-Ribose 1-phosphate + H+ (R02295, EC 2.4.2.1). Catalysed by purine-nucleoside phosphorylase: punA.
- NAD+ <=> NADP+. ATP + NAD+ <=> ADP + NADP+ (R00104, EC 2.7.1.23). Catalysed by NAD+ kinase: ppnK (CVS47_01118).
- dGDP <=> dGTP. dGTP + Pyruvate <=> dGDP + Phosphoenolpyruvate (R01858, EC 2.7.1.40). Catalysed by pyruvate kinase: pyk.
- dGDP <=> dGMP. ATP + dGMP <=> ADP + dGDP (R02090, EC 2.7.4.8). Catalysed by guanylate kinase: gmk.
- dCDP <=> dCMP. ATP + dCMP <=> ADP + dCDP (R01665, EC 2.7.4.25). Catalysed by CMP/dCMP kinase: cmk_1.
- 4-Methyl-2-oxopentanoate <=> L-Leucine. L-Leucine + H2O + NAD+ <=> 4-Methyl-2-oxopentanoate + Ammonia + NADH + H+ (R01088, EC 1.4.1.9). Catalysed by leucine dehydrogenase: ldh.
- Links Enzyme N6-(lipoyl)lysine + 4-Methyl-2-oxopentanoate and [Dihydrolipoyllysine-residue (2-methylpropanoyl)transferase] S-(3-methylbutanoyl)dihydrolipoyllysine. 4-Methyl-2-oxopentanoate + Enzyme N6-(lipoyl)lysine <=> [Dihydrolipoyllysine-residue (2-methylpropanoyl)transferase] S-(3-methylbutanoyl)dihydrolipoyllysine + CO2 (R01702, EC 1.2.4.4). Catalysed by 2-oxoisovalerate dehydrogenase E1 component subunit alpha: bkdA_1, bkdA_2; 2-oxoisovalerate dehydrogenase E1 component subunit beta: bkdB_1, bkdB_2.
- L-Alanine <=> Pyruvate. L-Alanine + NAD+ + H2O <=> Pyruvate + Ammonia + NADH + H+ (R00396, EC 1.4.1.1). Catalysed by alanine dehydrogenase: ald_1 (CVS47_00955), ald_2 (CVS47_02501).
- L-Alanine <=> D-Alanine (R00401, EC 5.1.1.1). Catalysed by alanine racemase: alr_1 (CVS47_00517), alr_2 (CVS47_01444), alr_3 (CVS47_01445).
- 2,3-Dihydroxytoluene <=> 2-Hydroxy-6-keto-2,4-heptadienoate. 2,3-Dihydroxytoluene + Oxygen <=> 2-Hydroxy-6-keto-2,4-heptadienoate (R04089, EC 1.13.11.2). Catalysed by catechol 2,3-dioxygenase: bphC_2; catechol 2,3-dioxygenase: catE.
- Formate <=> Oxalate. Oxalate <=> Formate + CO2 (R00522, EC 4.1.1.2). Catalysed by oxalate decarboxylase: oxdD (CVS47_02555).
- 4-Guanidinobutanamide <=> 4-Guanidinobutanoate. 4-Guanidinobutanamide + H2O <=> 4-Guanidinobutanoate + Ammonia (R03180, EC 3.5.1.4). Catalysed by amidase: gatA_2, gatA_3, mdlY.
- Indole <=> L-Tryptophan. L-Serine + Indole <=> L-Tryptophan + H2O (R00674, EC 4.2.1.20). Catalysed by tryptophan synthase alpha chain: trpA; tryptophan synthase beta chain: trpB.
- Pyridoxal phosphate <=> Pyridoxamine phosphate. Pyridoxamine phosphate + H2O + Oxygen <=> Pyridoxal phosphate + Ammonia + Hydrogen peroxide (R00277, EC 1.4.3.5). Catalysed by pyridoxamine 5'-phosphate oxidase: pdxH_1, pdxH_2.
- Pyridoxamine phosphate <=> Pyridoxamine. ATP + Pyridoxamine <=> ADP + Pyridoxamine phosphate (R02493, EC 2.7.1.35). Catalysed by pyridoxine kinase: pdxY.
- D-Gluconic acid <=> D-Glucono-1,5-lactone. D-Glucono-1,5-lactone + H2O <=> D-Gluconic acid (R01519, EC 3.1.1.17). Catalysed by gluconolactonase: gnl.
- D-Gluconic acid <=> 6-Phospho-D-gluconate. ATP + D-Gluconic acid <=> ADP + 6-Phospho-D-gluconate (R01737, EC 2.7.1.12). Catalysed by gluconokinase: gntK_1 (CVS47_00093), gntK_2 (CVS47_02823).
- 2-Dehydro-3-deoxy-D-gluconate <=> (4S)-4,6-Dihydroxy-2,5-dioxohexanoate. 2-Dehydro-3-deoxy-D-gluconate + NAD+ <=> (4S)-4,6-Dihydroxy-2,5-dioxohexanoate + NADH + H+ (R01542, EC 1.1.1.127). Catalysed by 2-dehydro-3-deoxy-D-gluconate 5-dehydrogenase: kduD (CVS47_00578).
- O-Phospho-L-serine <=> L-Cysteine. O-Phospho-L-serine + Hydrogen sulfide <=> L-Cysteine + Orthophosphate (R07274, EC 2.5.1.47). Catalysed by cysteine synthase: cysK1.
- Thymine <=> Thymidine. Thymidine + Orthophosphate <=> Thymine + 2-Deoxy-D-ribose 1-phosphate (R01570, EC 2.4.2.4). Catalysed by thymidine phosphorylase: deoA (CVS47_00707).
- Thymidine <=> dTMP. ATP + Thymidine <=> ADP + dTMP (R01567, EC 2.7.1.21). Catalysed by thymidine kinase: tdk (CVS47_02331).
- dTTP <=> dTMP. dTTP + H2O <=> dTMP + Diphosphate (R11323, EC 3.6.1.-). Catalysed by nucleoside triphosphate pyrophosphatase: CVS47_00723.
- Thymidine <=> dTMP. dTMP + H2O <=> Thymidine + Orthophosphate (R01569, EC 3.1.3.5). Catalysed by 5'-nucleotidase: yhcR_1, CVS47_01529, yhcR_2; 5'-nucleotidase: nagD.
- 3-Oxopimeloyl-CoA <=> Glutaryl-CoA. 3-Oxopimeloyl-CoA + CoA <=> Glutaryl-CoA + Acetyl-CoA (R05586, EC 2.3.1.16). Catalysed by acetyl-CoA acyltransferase: fadA_1, fadA_2.
- Biotin <=> Biotinyl-5'-AMP. ATP + Biotin <=> Diphosphate + Biotinyl-5'-AMP (R01074, EC 6.3.4.15). Catalysed by BirA family transcriptional regulator, biotin operon repressor / biotin---[acetyl-CoA-carboxylase] ligase: birA_1 (CVS47_00731).
- Biotinyl-5'-AMP <=> Holo-[carboxylase]. Biotinyl-5'-AMP + Apo-[carboxylase] <=> AMP + Holo-[carboxylase] (R05145, EC 6.3.4.15). Catalysed by BirA family transcriptional regulator, biotin operon repressor / biotin---[acetyl-CoA-carboxylase] ligase: birA_1.
- Allantoate <=> (S)-Ureidoglycine. Allantoate + H2O <=> (S)-Ureidoglycine + Ammonia + CO2 (R02423, EC 3.5.3.9). Catalysed by allantoate deiminase: amaB (CVS47_02409).
- HCO3- <=> CO2. HCO3- + H+ <=> CO2 + H2O (R10092, EC 4.2.1.1). Catalysed by carbonic anhydrase: mtcA2 (CVS47_01938).
- (S)-Ureidoglycine <=> Glycine. (S)-Ureidoglycine + Glyoxylate <=> Glycine + Oxalureate (R10908, EC 2.6.1.112). Catalysed by (S)-ureidoglycine---glyoxylate transaminase: pucG (CVS47_02410).
- ADP-glucose <=> alpha-Maltose 1-phosphate. ADP-glucose + D-Glucose 1-phosphate <=> ADP + alpha-Maltose 1-phosphate (R11530, EC 2.4.1.342). Catalysed by alpha-maltose-1-phosphate synthase: glgM_1 (CVS47_01263).
- alpha-Maltose 1-phosphate <=> Amylose. alpha-Maltose 1-phosphate + Amylose(n) <=> Orthophosphate + Amylose(n+2) (R09994, EC 2.4.99.16). Catalysed by starch synthase (maltosyl-transferring): glgE1 (CVS47_01622).
- Starch <=> Dextrin. Starch <=> Dextrin + Maltose (R02112, EC 3.2.1.133). Catalysed by cyclomaltodextrinase / maltogenic alpha-amylase / neopullulanase: nplT (CVS47_02788).
- Cyclomaltodextrin <=> Maltodextrin. Cyclomaltodextrin + H2O <=> Maltodextrin (R03122, EC 3.2.1.54). Catalysed by cyclomaltodextrinase / maltogenic alpha-amylase / neopullulanase: nplT.
- Maltodextrin <=> Maltose. Maltodextrin + H2O <=> Maltose (R11262, EC 3.2.1.133). Catalysed by cyclomaltodextrinase / maltogenic alpha-amylase / neopullulanase: nplT.
- Maltose <=> D-Glucose. Maltose + H2O <=> 2 D-Glucose (R00028, EC 3.2.1.20). Catalysed by alpha-glucosidase: malL.
- Maltose <=> alpha-Maltose 1-phosphate. ATP + Maltose <=> ADP + alpha-Maltose 1-phosphate (R09945, EC 2.7.1.175). Catalysed by maltokinase: mak1 (CVS47_01809).
- Tetrahydrobiopterin <=> 7,8-Dihydrobiopterin. Tetrahydrobiopterin + NADP+ <=> 7,8-Dihydrobiopterin + NADPH + H+ (R11765, EC 1.5.1.3). Catalysed by dihydrofolate reductase: folA.
- Naringenin 7-O-beta-D-glucoside <=> Naringin. Naringin + H2O <=> Naringenin 7-O-beta-D-glucoside + beta-L-Rhamnose (R13064, EC 3.2.1.40). Catalysed by alpha-L-rhamnosidase: CVS47_02832, CVS47_02883, CVS47_02913.
- Naringenin <=> Naringenin 7-O-beta-D-glucoside. Naringenin 7-O-beta-D-glucoside + H2O <=> Naringenin + beta-D-Glucose (R13081, EC 3.2.1.21). Catalysed by beta-glucosidase: CVS47_00167, CVS47_02125; beta-glucosidase: bglA, bglB_1.
- (S)-4-Hydroxymandelonitrile <=> Dhurrin. Dhurrin + H2O <=> (S)-4-Hydroxymandelonitrile + beta-D-Glucose (R10035, EC 3.2.1.21). Catalysed by beta-glucosidase: CVS47_00167, CVS47_02125; beta-glucosidase: bglA, bglB_1.
- Reduced FMN <=> FMN. Reduced FMN + NADP+ <=> FMN + NADPH + H+ (R05706, EC 1.5.1.38). Catalysed by FMN reductase: msuE.
- 2-Hydroxyhepta-2,4-dienedioate <=> 2,4-Dihydroxyhept-2-enedioate. 2-Hydroxyhepta-2,4-dienedioate + H2O <=> 2,4-Dihydroxyhept-2-enedioate (R06897, EC 4.2.1.-). Catalysed by 2-oxo-hept-3-ene-1,7-dioate hydratase: hpcG (CVS47_00661).
- 2-Oxohept-3-enedioate <=> 2,4-Dihydroxyhept-2-enedioate. 2-Oxohept-3-enedioate + H2O <=> 2,4-Dihydroxyhept-2-enedioate (R04132, EC 4.2.1.-). Catalysed by 2-oxo-hept-3-ene-1,7-dioate hydratase: hpcG.
- Methyl acetate <=> Acetate. Methyl acetate + H2O <=> Acetate + Methanol (R10705, EC 3.1.1.114). Catalysed by methyl acetate hydrolase: CVS47_01138.
- 5-Oxoproline <=> L-Glutamate. ATP + 5-Oxoproline + 2 H2O <=> ADP + Orthophosphate + L-Glutamate (R00251, EC 3.5.2.9). Catalysed by 5-oxoprolinase (ATP-hydrolysing) subunit A: CVS47_00417.
- Propanoate <=> Propanoyl-CoA. ATP + Propanoate + CoA <=> AMP + Diphosphate + Propanoyl-CoA (R00925, EC 6.2.1.1). Catalysed by acetyl-CoA synthetase: acsA_1, acsA_2.
- Propanoate <=> Propanoyl phosphate. ATP + Propanoate <=> ADP + Propanoyl phosphate (R01353, EC 2.7.2.1). Catalysed by acetate kinase: ackA.
- D-Tagatose 6-phosphate <=> D-Tagatose 1,6-bisphosphate. D-Tagatose 6-phosphate + ATP <=> D-Tagatose 1,6-bisphosphate + ADP (R03236, EC 2.7.1.11). Catalysed by ATP-dependent phosphofructokinase / diphosphate-dependent phosphofructokinase: pfp.
- myo-Inositol 4-phosphate <=> myo-Inositol. myo-Inositol 4-phosphate + H2O <=> myo-Inositol + Orthophosphate (R01186, EC 3.1.3.25). Catalysed by myo-inositol-1(or 4)-monophosphatase: suhB.
- Glycerone <=> Glycerone phosphate. Phosphoenolpyruvate + Glycerone <=> Pyruvate + Glycerone phosphate (R01012, EC 2.7.1.121). Catalysed by phosphoenolpyruvate---glycerone phosphotransferase subunit DhaK: dhaK (CVS47_00964); phosphoenolpyruvate---glycerone phosphotransferase subunit DhaL: dhaL (CVS47_00963); phosphoenolpyruvate---glycerone phosphotransferase subunit DhaM: dhaM (CVS47_00962).
- Agmatine <=> N-Carbamoylputrescine. Agmatine + H2O <=> N-Carbamoylputrescine + Ammonia (R01416, EC 3.5.3.12). Catalysed by agmatine deiminase: aguA (CVS47_02796).
- Putrescine <=> 4-Aminobutyraldehyde. Putrescine + Oxygen + H2O <=> 4-Aminobutyraldehyde + Ammonia + Hydrogen peroxide (R01151, EC 1.4.3.10). Catalysed by putrescine oxidase: puo_2 (CVS47_02505).
- 4-Aminobutyraldehyde <=> 4-Aminobutanoate. 4-Aminobutyraldehyde + NADP+ + H2O <=> 4-Aminobutanoate + NADPH + H+ (R01986, EC 1.2.1.3). Catalysed by aldehyde dehydrogenase (NAD+): aldA.
- 4-Aminobutyraldehyde <=> 4-Aminobutanoate. 4-Aminobutyraldehyde + NAD+ + H2O <=> 4-Aminobutanoate + NADH + H+ (R02549, EC 1.2.1.3). Catalysed by aldehyde dehydrogenase (NAD+): aldA.
- Putrescine <=> N-Acetylputrescine. Acetyl-CoA + Putrescine <=> CoA + N-Acetylputrescine (R01154, EC 2.3.1.57). Catalysed by diamine N-acetyltransferase: CVS47_00637.
- 3,4-Dihydroxymandelaldehyde <=> 3,4-Dihydroxyphenylethyleneglycol. 3,4-Dihydroxyphenylethyleneglycol + NAD+ <=> 3,4-Dihydroxymandelaldehyde + NADH + H+ (R04880, EC 1.1.1.1). Catalysed by alcohol dehydrogenase, propanol-preferring: adhT.
- N-Methylhydantoin <=> N-Carbamoylsarcosine. ATP + N-Methylhydantoin + 2 H2O <=> ADP + Orthophosphate + N-Carbamoylsarcosine (R03187, EC 3.5.2.14). Catalysed by N-methylhydantoinase B: apc4 (CVS47_00307).
- L-Glutamate 5-semialdehyde <=> L-Glutamate. L-Glutamate 5-semialdehyde + NAD+ + H2O <=> L-Glutamate + NADH + H+ (R00245, EC 1.2.1.88). Catalysed by RHH-type transcriptional regulator, proline utilization regulon repressor / proline dehydrogenase / delta 1-pyrroline-5-carboxylate dehydrogenase: rocA.
- Parapyruvate <=> Pyruvate. Parapyruvate <=> 2 Pyruvate (R00008, EC 4.1.3.17). Catalysed by 4-hydroxy-4-methyl-2-oxoglutarate aldolase: galC (CVS47_03112).
- 2-Dehydro-3-deoxy-L-galactonate <=> (4S)-4,6-Dihydroxy-2,5-dioxohexanoate. 2-Dehydro-3-deoxy-L-galactonate + NAD+ <=> (4S)-4,6-Dihydroxy-2,5-dioxohexanoate + NADH + H+ (R11035, EC 1.1.1.389). Catalysed by 2-dehydro-3-deoxy-L-galactonate 5-dehydrogenase: tdh (CVS47_00579).
- D-Galactose <=> D-Tagatose (R13545, EC 5.3.1.4). Catalysed by L-arabinose isomerase: araA.
- UDP-L-arabinose <=> UDP-L-arabinofuranose (R09009, EC 5.4.99.9). Catalysed by UDP-galactopyranose mutase: glf.
- Arabinan <=> L-Arabinose. Arabinan + H2O <=> Arabinan + L-Arabinose (R01762, EC 3.2.1.55). Catalysed by alpha-L-arabinofuranosidase: abfA (CVS47_02765).
- Lactose <=> alpha-D-Glucose + D-Galactose. Lactose + H2O <=> alpha-D-Glucose + D-Galactose (R01678, EC 3.2.1.23). Catalysed by beta-galactosidase: CVS47_02874, lacZ (CVS47_02925).
- sn-Glycerol 3-phosphate <=> Glycerol. sn-Glycerol 3-phosphate + H2O <=> Glycerol + Orthophosphate (R00841, EC 3.1.3.21). Catalysed by glycerol-1-phosphatase: CVS47_01115.
